akk_GCF_000020225.1 (Zhangjyfree/fast-mic-manuscript): L-phenylalanine degradation II (anaerobic)
Organism: an organism or community that the file does not name
13 reactions and 4 genes.

- 2-Oxoglutarate + L-Aspartate ⇌ Oxaloacetate + L-Glutamate in the cytosol. L-Aspartate:2-oxoglutarate aminotransferase (EC 2.6.1.1, 2.6.1.57, 2.6.1.27), encoded by NC_010655_1_1592 or NC_010655_1_1781 or NC_010655_1_2148. KEGG R00355; MetaNetX MNXR96079.
- 2-Oxoglutarate + L-Tryptophan ⇌ L-Glutamate + Indolepyruvate in the cytosol. L-Tryptophan:2-oxoglutarate aminotransferase (EC 2.6.1.1, 2.6.1.57, 2.6.1.27), encoded by NC_010655_1_1592 or NC_010655_1_1781 or NC_010655_1_2148. KEGG R00684; MetaNetX MNXR104947.
- 2-Oxoglutarate + L-Phenylalanine ⇌ L-Glutamate + Phenylpyruvate in the cytosol. L-Phenylalanine:2-oxoglutarate aminotransferase (EC 2.6.1.1, 2.6.1.57, 2.6.1.27), encoded by NC_010655_1_1592 or NC_010655_1_1781 or NC_010655_1_2148. MetaNetX MNXR102631.
- 2-Oxoglutarate + L-Tyrosine ⇌ L-Glutamate + p-hydroxyphenylpyruvate in the cytosol. L-Tyrosine:2-oxoglutarate aminotransferase (EC 2.6.1.1, 2.6.1.57, 2.6.1.27), encoded by NC_010655_1_1592 or NC_010655_1_1781 or NC_010655_1_2148. KEGG R00734; MetaNetX MNXR105000.
- 2-Oxoglutarate + L-Cysteine ⇌ L-Glutamate + Mercaptopyruvate in the cytosol. L-Cysteine:2-oxoglutarate aminotransferase (EC 2.6.1.1, 2.6.1.57, 2.6.1.27), encoded by NC_010655_1_1592 or NC_010655_1_1781 or NC_010655_1_2148. KEGG R00895, R00896; MetaNetX MNXR96990.
- 2-Oxoglutarate + L-Cysteate ⇌ L-Glutamate + 3-Sulfopyruvate in the cytosol. L-Cysteate:2-oxoglutarate aminotransferase (EC 2.6.1.1, 2.6.1.57, 2.6.1.27), encoded by NC_010655_1_1592 or NC_010655_1_1781 or NC_010655_1_2148. KEGG R02433; MetaNetX MNXR95161.
- 2-Oxoglutarate + 3-Sulfinoalanine ⇌ L-Glutamate + 3-Sulfinopyruvate in the cytosol. 3-Sulfino-L-alanine:2-oxoglutarate aminotransferase (EC 2.6.1.1, 2.6.1.57, 2.6.1.27), encoded by NC_010655_1_1592 or NC_010655_1_1781 or NC_010655_1_2148. KEGG R02619; MetaNetX MNXR107620.
- 2-Oxoglutarate + 5-Hydroxy-L-tryptophan ⇌ L-Glutamate + 5-Hydroxyindolepyruvate in the cytosol. 5-Hydroxy-L-tryptophan:2-oxoglutarate aminotransferase (EC 2.6.1.1, 2.6.1.57, 2.6.1.27), encoded by NC_010655_1_1592 or NC_010655_1_1781 or NC_010655_1_2148. MetaNetX MNXR107675.
- L-Glutamate + 4-methylthio 2-oxobutyrate ⇌ L-Methionine + 2-Oxoglutarate in the cytosol. 2-keto-4-methylthiobutyrate transamination (EC 2.6.1.1, 2.6.1.57, 2.6.1.27), encoded by NC_010655_1_1592 or NC_010655_1_1781 or NC_010655_1_2148. KEGG R07396; MetaNetX MNXR95923.
- 2-Oxoglutarate + (2S,4R)-2-amino-4-hydroxypentanedioate ⇌ L-Glutamate + (2R)-2-hydroxy-4-oxopentanedioate in the cytosol. L-erythro-4-Hydroxyglutamate:2-oxoglutarate aminotransferase (EC 2.6.1.1, 2.6.1.57, 2.6.1.27), encoded by NC_010655_1_1592 or NC_010655_1_1781 or NC_010655_1_2148.
- H+ + Phenylpyruvate → CO2 + alpha-Tolualdehyde in the cytosol. phenylpyruvate carboxy-lyase (phenylacetaldehyde-forming) (EC 4.1.1.43), encoded by NC_010655_1_889. MetaNetX MNXR103152.
- H+ + Indolepyruvate → CO2 + Indoleacetaldehyde in the cytosol. 3-(indol-3-yl)pyruvate carboxy-lyase [(2-indol-3-yl)acetaldehyde-forming] (EC 4.1.1.43), encoded by NC_010655_1_889. KEGG R01974; MetaNetX MNXR100837.
- Oxaloacetate + Pretyrosine ⇌ L-Aspartate + Prephenate in the cytosol. L-arogenate:2-oxoglutarate aminotransferase (EC 2.6.1.1, 2.6.1.57, 2.6.1.27), encoded by NC_010655_1_1592 or NC_010655_1_1781 or NC_010655_1_2148. KEGG R01731; MetaNetX MNXR107146.